One subsystem of Path2Models BMID000000142011, a genome-scale metabolic model of Herbaspirillum seropedicae (strain SmR1): 4 reactions and 13 genes.
The model assigns no subsystems; reactions are grouped by the KEGG pathway of their KEGG reaction, so a group may be only a fragment of its pathway. Arrows are two-way because the pipeline did not curate directions.

1. (3S)-3-hydroxyacyl-CoA hydro-lyase, EC 4.2.1.17
   H2O + 2,3-didehydroadipoyl-CoA ⇌ 3-hydroxyadipyl-CoA  (intracellular)
   Genes: Hsero_3886 or Hsero_4136

2. (S)-3-hydroxyacyl-CoA:NAD+ oxidoreductase, EC 1.1.1.157, 1.1.1.35
   H(+) + NADH(2-) + 3-oxoadipyl-CoA(5-) ⇌ 3-hydroxyadipyl-CoA + NAD(+)  (intracellular)
   Genes: Hsero_4132 or MetaCyc_GCTT_255_MONOMER or MetaCyc_GCTT_925_MONOMER or MetaCyc_GCTT_1173_MONOMER or MetaCyc_GCTT_3315_MONOMER or MetaCyc_GCTT_4009_MONOMER or MetaCyc_GCTT_4132_MONOMER or MetaCyc_GCTT_4529_MONOMER

3. 6-oxohexanoate:NADP oxidoreductase, EC 1.2.1.4, 1.2.1.63
   H2O + NADP(+) + 6-oxohexanoate ⇌ 2 H(+) + adipate(2-) + NADPH  (intracellular)
   Genes: Hsero_0147

4. epsilon-Caprolactone lactonohydrolase, EC 3.1.1.-, 3.1.1.17
   H2O + hexano-6-lactone ⇌ H(+) + 6-hydroxyhexanoate  (intracellular)
   Genes: Hsero_4020 or Hsero_4455

Genes: Hsero_3886, Hsero_4136, Hsero_4132, MetaCyc_GCTT_255_MONOMER, MetaCyc_GCTT_925_MONOMER, MetaCyc_GCTT_1173_MONOMER, MetaCyc_GCTT_3315_MONOMER, MetaCyc_GCTT_4009_MONOMER, MetaCyc_GCTT_4132_MONOMER, MetaCyc_GCTT_4529_MONOMER, Hsero_0147, Hsero_4020, Hsero_4455

Subsystem: Caprolactam degradation